Pathway: Metabolic pathways - Brucella inopinata (part 3 of 8)
KEGG pathway bio01100
Organism: Brucella inopinata (Prokaryotes > Bacteria > Alphaproteobacteria > Brucella)
The steps and any description are KEGG's general ones. This genome's genes are matched to them by orthology.

[Molybdenum cofactor biosynthesis, GTP => molybdenum cofactor (module M00880, complete in this genome)]
(3) Precursor Z <=> Molybdopterin. Precursor Z + 2 Thiocarboxy-[sulfur-carrier protein] <=> Molybdopterin + 2 Sulfur-carrier protein (R09395, EC 2.8.1.12). Catalysed by molybdopterin synthase catalytic subunit: moaE (BR141012304_11951).
(4) Molybdopterin <=> Adenylated molybdopterin. ATP + Molybdopterin <=> Diphosphate + Adenylated molybdopterin (R09726, EC 2.7.7.75). Catalysed by molybdopterin adenylyltransferase: mogA (BR141012304_20518).
(5) Adenylated molybdopterin <=> Molybdoenzyme molybdenum cofactor. Adenylated molybdopterin + Molybdate <=> Molybdoenzyme molybdenum cofactor + AMP + H2O (R09735, EC 2.10.1.1). Catalysed by molybdopterin molybdotransferase: moeA (BR141012304_11543).

[GABA (gamma-Aminobutyrate) shunt (module M00027, complete in this genome)]
(1) L-Glutamate <=> 4-Aminobutanoate. L-Glutamate <=> 4-Aminobutanoate + CO2 (R00261, EC 4.1.1.15). Catalysed by glutamate decarboxylase: gadB (BR141012304_20193).
(2) 4-Aminobutanoate <=> Succinate semialdehyde. 4-Aminobutanoate + Pyruvate <=> Succinate semialdehyde + L-Alanine (R10178, EC 2.6.1.96). Catalysed by 4-aminobutyrate---pyruvate transaminase: BR141012304_10379.
(3) Succinate semialdehyde <=> Succinate. Succinate semialdehyde + NAD+ + H2O <=> Succinate + NADH + H+ (R00713, EC 1.2.1.16). Catalysed by succinate-semialdehyde dehydrogenase / glutarate-semialdehyde dehydrogenase: BR141012304_11053, BR141012304_20234. Alternatively: Succinate semialdehyde + NADP+ + H2O <=> Succinate + NADPH + H+ (R00714, EC 1.2.1.16, 1.2.1.79). Catalysed by succinate-semialdehyde dehydrogenase / glutarate-semialdehyde dehydrogenase: BR141012304_11053, BR141012304_20234.

[Adenine ribonucleotide biosynthesis, IMP => ADP,ATP (module M00049, complete in this genome)]
(1) IMP <=> N6-(1,2-Dicarboxyethyl)-AMP. GTP + IMP + L-Aspartate <=> GDP + Orthophosphate + N6-(1,2-Dicarboxyethyl)-AMP (R01135, EC 6.3.4.4). Catalysed by adenylosuccinate synthase: purA (BR141012304_11015).
(2) N6-(1,2-Dicarboxyethyl)-AMP <=> AMP. N6-(1,2-Dicarboxyethyl)-AMP <=> Fumarate + AMP (R01083, EC 4.3.2.2). Catalysed by adenylosuccinate lyase: BR141012304_11809.
(3) AMP <=> ADP. ATP + AMP <=> 2 ADP (R00127, EC 2.7.4.3). Catalysed by adenylate kinase: adk (BR141012304_11481).
(4) ADP <=> ATP. ATP + NDP <=> ADP + Nucleoside triphosphate (R00331, EC 2.7.4.6). Catalysed by nucleoside-diphosphate kinase: ndk.

[Entner-Doudoroff pathway, glucose-6P => glyceraldehyde-3P + pyruvate (module M00008, complete in this genome)]
(1) beta-D-Glucose 6-phosphate <=> D-Glucono-1,5-lactone 6-phosphate. Reaction R02736 (zwf), as in step 1 of module M00004.
(2) D-Glucono-1,5-lactone 6-phosphate <=> 6-Phospho-D-gluconate. Reaction R02035 (pgl), as in step 2 of module M00004.
(3) 6-Phospho-D-gluconate <=> 2-Dehydro-3-deoxy-6-phospho-D-gluconate. 6-Phospho-D-gluconate <=> 2-Dehydro-3-deoxy-6-phospho-D-gluconate + H2O (R02036, EC 4.2.1.12). Catalysed by phosphogluconate dehydratase: BR141012304_20585.
(4) 2-Dehydro-3-deoxy-6-phospho-D-gluconate <=> D-Glyceraldehyde 3-phosphate + Pyruvate (R05605, EC 4.1.2.14). Catalysed by 2-dehydro-3-deoxyphosphogluconate aldolase / (4S)-4-hydroxy-2-oxoglutarate aldolase: BR141012304_21125.

[Assimilatory sulfate reduction, sulfate => H2S (module M00176, complete in this genome)]
(1) Sulfate <=> Adenylyl sulfate. ATP + Sulfate <=> Diphosphate + Adenylyl sulfate (R00529, EC 2.7.7.4). Catalysed by bifunctional enzyme CysN/CysC: cysNC (BR141012304_10377); sulfate adenylyltransferase subunit 2: cysD (BR141012304_10378).
(2) Adenylyl sulfate <=> 3'-Phosphoadenylyl sulfate. ATP + Adenylyl sulfate <=> ADP + 3'-Phosphoadenylyl sulfate (R00509, EC 2.7.1.25). Catalysed by bifunctional enzyme CysN/CysC: cysNC.
(3) 3'-Phosphoadenylyl sulfate <=> Sulfite. Thioredoxin + 3'-Phosphoadenylyl sulfate <=> Thioredoxin disulfide + Sulfite + Adenosine 3',5'-bisphosphate (R02021, EC 1.8.4.8). Catalysed by phosphoadenosine phosphosulfate reductase: cysH (BR141012304_10387).
(4) Sulfite <=> Hydrogen sulfide. Hydrogen sulfide + 3 NADP+ + 3 H2O <=> Sulfite + 3 NADPH + 3 H+ (R00858, EC 1.8.1.2). Catalysed by sulfite reductase (NADPH) flavoprotein alpha-component: BR141012304_20720; sulfite reductase (NADPH) hemoprotein beta-component: cysI (BR141012304_10388).

[Glycine cleavage system (module M00621, complete in this genome)]
(1) Glycine + Lipoylprotein <=> [Protein]-S8-aminomethyldihydrolipoyllysine + CO2 (R03425, EC 1.4.4.2). Catalysed by glycine cleavage system P protein (glycine dehydrogenase): gcvP (BR141012304_20537).
(2) [Protein]-S8-aminomethyldihydrolipoyllysine + Tetrahydrofolate <=> Dihydrolipoylprotein + 5,10-Methylenetetrahydrofolate + Ammonia (R04125, EC 2.1.2.10). Catalysed by glycine cleavage system T protein (aminomethyltransferase): BR141012304_20539.
(3) Dihydrolipoylprotein <=> Lipoylprotein. Dihydrolipoylprotein + NAD+ <=> Lipoylprotein + NADH + H+ (R03815, EC 1.8.1.4). Catalysed by dihydrolipoyl dehydrogenase: BR141012304_10805, BR141012304_11725, BR141012304_20458.
(4) From the substrate of step 2: Glycine + Tetrahydrofolate <=> Ammonia + 5,10-Methylenetetrahydrofolate. Glycine + Tetrahydrofolate + NAD+ <=> 5,10-Methylenetetrahydrofolate + Ammonia + CO2 + NADH + H+ (R01221, EC 1.4.1.27). Catalysed by glycine cleavage system P protein (glycine dehydrogenase): gcvP; dihydrolipoyl dehydrogenase: BR141012304_10805, BR141012304_11725, BR141012304_20458; glycine cleavage system T protein (aminomethyltransferase): BR141012304_20539; glycine cleavage system H protein: gcvH (BR141012304_20538).

[Leucine biosynthesis, 2-oxoisovalerate => 2-oxoisocaproate (module M00432, complete in this genome)]
(1) 3-Methyl-2-oxobutanoic acid + Acetyl-CoA <=> alpha-Isopropylmalate. alpha-Isopropylmalate + CoA <=> Acetyl-CoA + 3-Methyl-2-oxobutanoic acid + H2O (R01213, EC 2.3.3.13). Catalysed by 2-isopropylmalate synthase: leuA (BR141012304_11149), BR141012304_11967.
(2) alpha-Isopropylmalate => (2R,3S)-3-Isopropylmalate. alpha-Isopropylmalate <=> 2-Isopropylmaleate + H2O (R03968, EC 4.2.1.33). Catalysed by 3-isopropylmalate/(R)-2-methylmalate dehydratase large subunit: BR141012304_10812; 3-isopropylmalate/(R)-2-methylmalate dehydratase small subunit: leuD (BR141012304_20135). Then: (2R,3S)-3-Isopropylmalate <=> 2-Isopropylmaleate + H2O (R04001, EC 4.2.1.33). Catalysed by 3-isopropylmalate/(R)-2-methylmalate dehydratase large subunit: BR141012304_10812; 3-isopropylmalate/(R)-2-methylmalate dehydratase small subunit: leuD.
(3) (2R,3S)-3-Isopropylmalate <=> 4-Methyl-2-oxopentanoate. (2R,3S)-3-Isopropylmalate + NAD+ <=> (2S)-2-Isopropyl-3-oxosuccinate + NADH + H+ (R04426, EC 1.1.1.85). Catalysed by 3-isopropylmalate dehydrogenase: leuB (BR141012304_20128). Then: 4-Methyl-2-oxopentanoate + CO2 <=> (2S)-2-Isopropyl-3-oxosuccinate (R01652). Non-enzymatic.

[Fatty acid biosynthesis, initiation (module M00082, complete in this genome)]
(1) Acetyl-CoA <=> Malonyl-CoA. ATP + Acetyl-CoA + HCO3- <=> ADP + Orthophosphate + Malonyl-CoA (R00742, EC 6.4.1.2). Catalysed by acetyl-CoA carboxylase, biotin carboxylase subunit: BR141012304_11754; acetyl-CoA carboxylase carboxyl transferase subunit alpha: accA (BR141012304_10697); acetyl-CoA carboxylase carboxyl transferase subunit beta: accD (BR141012304_10634); acetyl-CoA carboxylase biotin carboxyl carrier protein: accB1 (BR141012304_11752).
(2) Malonyl-CoA <=> Malonyl-[acyl-carrier protein]. Malonyl-CoA + Acyl-carrier protein <=> CoA + Malonyl-[acyl-carrier protein] (R01626, EC 2.3.1.39). Catalysed by [acyl-carrier-protein] S-malonyltransferase: fabD (BR141012304_10105).
(3) From the substrate of step 1: Acetyl-CoA <=> Acetyl-[acyl-carrier protein]. Reaction R01624. No gene is listed for this step.
(4) Acetyl-[acyl-carrier protein] + Malonyl-[acyl-carrier protein] <=> Acetoacetyl-[acp]. Reaction R04355 (BR141012304_10573, BR141012304_10102, BR141012304_11804, BR141012304_11805), as in step 1 of module M00083.
* Alternative to steps 3-4: Acetyl-CoA + Malonyl-[acyl-carrier protein] <=> Acetoacetyl-[acp]. Acetyl-CoA + Malonyl-[acyl-carrier protein] <=> Acetoacetyl-[acp] + CoA + CO2 (R10707, EC 2.3.1.180). Catalysed by 3-oxoacyl-[acyl-carrier-protein] synthase III: fabH (BR141012304_11874), BR141012304_20316.

[dTDP-L-Rha biosynthesis, Glc-1P => dTDP-L-Rha (module M00793, complete in this genome)]
(1) D-Glucose 1-phosphate <=> dTDP-glucose. dTTP + D-Glucose 1-phosphate <=> Diphosphate + dTDP-glucose (R02328, EC 2.7.7.24). Catalysed by glucose-1-phosphate thymidylyltransferase: BR141012304_10046.
(2) dTDP-glucose <=> dTDP-4-oxo-6-deoxy-D-glucose. dTDP-glucose <=> dTDP-4-oxo-6-deoxy-D-glucose + H2O (R06513, EC 4.2.1.46). Catalysed by dTDP-glucose 4,6-dehydratase: BR141012304_10044.
(3) dTDP-4-oxo-6-deoxy-D-glucose <=> dTDP-4-dehydro-beta-L-rhamnose (R06514, EC 5.1.3.13). Catalysed by dTDP-4-dehydrorhamnose 3,5-epimerase: BR141012304_10045, rfbC (BR141012304_20274).
(4) dTDP-4-dehydro-beta-L-rhamnose <=> dTDP-L-rhamnose. dTDP-L-rhamnose + NADP+ <=> dTDP-4-dehydro-beta-L-rhamnose + NADPH + H+ (R02777, EC 1.1.1.133). Catalysed by dTDP-4-dehydrorhamnose reductase: BR141012304_10043.

[Lipoic acid biosynthesis, plants and bacteria, octanoyl-ACP => dihydrolipoyl-E2/H (module M00881, complete in this genome)]
(1) Octanoyl-[acp] <=> [Lipoyl-carrier protein E2]-N6-octanoyl-L-lysine. Octanoyl-[acp] + Lipoyl-carrier protein E2 <=> [Lipoyl-carrier protein E2]-N6-octanoyl-L-lysine + Acyl-carrier protein (R12427, EC 2.3.1.181). Catalysed by lipoyl(octanoyl) transferase: lipB (BR141012304_20440).
(2) [Lipoyl-carrier protein E2]-N6-octanoyl-L-lysine <=> Enzyme N6-(dihydrolipoyl)lysine. [Lipoyl-carrier protein E2]-N6-octanoyl-L-lysine + [Fe-S] cluster scaffold protein carrying a [4Fe-4S]2+ cluster + 2 S-Adenosyl-L-methionine + 2 Reduced [2Fe-2S] ferredoxin + 8 H+ <=> Enzyme N6-(dihydrolipoyl)lysine + [Fe-S] cluster scaffold protein + 2 Hydrogen sulfide + 4 Fe2+ + 2 L-Methionine + 2 5'-Deoxyadenosine + 2 Oxidized [2Fe-2S] ferredoxin (R12423, EC 2.8.1.8). Catalysed by lipoyl synthase: lipA (BR141012304_11724).
(3) From the substrate of step 1: Octanoyl-[acp] <=> [Glycine cleavage system H]-N6-octanoyl-L-lysine. Octanoyl-[acp] + Glycine cleavage system H <=> [Glycine cleavage system H]-N6-octanoyl-L-lysine + Acyl-carrier protein (R12428, EC 2.3.1.181). Catalysed by lipoyl(octanoyl) transferase: lipB.
(4) [Glycine cleavage system H]-N6-octanoyl-L-lysine <=> Dihydrolipoylprotein. [Glycine cleavage system H]-N6-octanoyl-L-lysine + [Fe-S] cluster scaffold protein carrying a [4Fe-4S]2+ cluster + 2 S-Adenosyl-L-methionine + 2 Reduced [2Fe-2S] ferredoxin + 8 H+ <=> Dihydrolipoylprotein + [Fe-S] cluster scaffold protein + 2 Hydrogen sulfide + 4 Fe2+ + 2 L-Methionine + 2 5'-Deoxyadenosine + 2 Oxidized [2Fe-2S] ferredoxin (R12424, EC 2.8.1.8). Catalysed by lipoyl synthase: lipA.

[Guanine ribonucleotide degradation, GMP => Urate (module M00959, complete in this genome)]
(1) GMP <=> Guanosine. GMP + H2O <=> Guanosine + Orthophosphate (R01227, EC 3.1.3.5). Catalysed by 5'/3'-nucleotidase: surE.
(2) Guanosine <=> Guanine. Guanosine + Orthophosphate <=> Guanine + alpha-D-Ribose 1-phosphate (R02147, EC 2.4.2.1). Catalysed by purine-nucleoside/S-methyl-5'-thioadenosine phosphorylase / adenosine deaminase: BR141012304_11183.
(3) Guanine <=> Xanthine. Guanine + H2O <=> Xanthine + Ammonia (R01676, EC 3.5.4.3). Catalysed by guanine deaminase: guaD (BR141012304_10197).
(4) Xanthine <=> Urate. Reaction R02103 (xdhA, xdhB), as in step 7 of module M00958.

[Ectoine degradation, ectoine => aspartate (module M00919, complete in this genome)]
(1) Ectoine <=> N(alpha)-Acetyl-L-2,4-diaminobutyrate. Ectoine + H2O <=> N(alpha)-Acetyl-L-2,4-diaminobutyrate (R09800, EC 3.5.4.44). Catalysed by ectoine hydrolase: BR141012304_10758.
(2) N(alpha)-Acetyl-L-2,4-diaminobutyrate <=> L-2,4-Diaminobutanoate. N(alpha)-Acetyl-L-2,4-diaminobutyrate + H2O <=> L-2,4-Diaminobutanoate + Acetate (R09801, EC 3.5.1.125). Catalysed by N2-acetyl-L-2,4-diaminobutanoate deacetylase: BR141012304_10757.
(3) L-2,4-Diaminobutanoate <=> L-Aspartate 4-semialdehyde. L-Glutamate + L-Aspartate 4-semialdehyde <=> 2-Oxoglutarate + L-2,4-Diaminobutanoate (R06977, EC 2.6.1.76). Catalysed by L-2,4-diaminobutyrate transaminase: BR141012304_10763.
(4) L-Aspartate 4-semialdehyde <=> L-Aspartate. L-Aspartate 4-semialdehyde + NAD+ + H2O <=> L-Aspartate + NADH + H+ (R09805, EC 1.2.1.-). Catalysed by aspartate-semialdehyde dehydrogenase: BR141012304_10762.

[Serine biosynthesis, glycerate-3P => serine (module M00020, complete in this genome)]
(1) 3-Phospho-D-glycerate <=> 3-Phosphonooxypyruvate. 3-Phospho-D-glycerate + NAD+ <=> 3-Phosphonooxypyruvate + NADH + H+ (R01513, EC 1.1.1.95). Catalysed by D-3-phosphoglycerate dehydrogenase / 2-oxoglutarate reductase: BR141012304_11013, BR141012304_20288.
(2) 3-Phosphonooxypyruvate <=> O-Phospho-L-serine. O-Phospho-L-serine + 2-Oxoglutarate <=> 3-Phosphonooxypyruvate + L-Glutamate (R04173, EC 2.6.1.52). Catalysed by phosphoserine aminotransferase: serC (BR141012304_11012).
(3) O-Phospho-L-serine <=> L-Serine. O-Phospho-L-serine + H2O <=> L-Serine + Orthophosphate (R00582, EC 3.1.3.3). Catalysed by phosphoserine phosphatase: serB (BR141012304_11319).

[Proline biosynthesis, glutamate => proline (module M00015, complete in this genome)]
(1) L-Glutamate <=> L-Glutamyl 5-phosphate. ATP + L-Glutamate <=> ADP + L-Glutamyl 5-phosphate (R00239, EC 2.7.2.11). Catalysed by glutamate 5-kinase: proB (BR141012304_10874).
(2) L-Glutamyl 5-phosphate <=> L-Glutamate 5-semialdehyde. L-Glutamate 5-semialdehyde + Orthophosphate + NADP+ <=> L-Glutamyl 5-phosphate + NADPH + H+ (R03313, EC 1.2.1.41). Catalysed by glutamate-5-semialdehyde dehydrogenase: proA (BR141012304_10875).
(3) L-Glutamate 5-semialdehyde <=> (S)-1-Pyrroline-5-carboxylate. L-Glutamate 5-semialdehyde <=> (S)-1-Pyrroline-5-carboxylate + H2O (R03314). Non-enzymatic.
(4) (S)-1-Pyrroline-5-carboxylate <=> L-Proline. L-Proline + NADP+ <=> (S)-1-Pyrroline-5-carboxylate + NADPH + H+ (R01251, EC 1.5.1.2). Catalysed by pyrroline-5-carboxylate reductase: proC (BR141012304_20587).

[Propanoyl-CoA metabolism, propanoyl-CoA => succinyl-CoA (module M00741, complete in this genome)]
(1) Propanoyl-CoA <=> (S)-Methylmalonyl-CoA. ATP + Propanoyl-CoA + HCO3- <=> ADP + Orthophosphate + (S)-Methylmalonyl-CoA (R01859, EC 6.4.1.3). Catalysed by propionyl-CoA carboxylase alpha subunit: BR141012304_11502; propionyl-CoA carboxylase beta subunit: BR141012304_11503.
(2) (S)-Methylmalonyl-CoA <=> (R)-Methylmalonyl-CoA. (R)-Methylmalonyl-CoA <=> (S)-Methylmalonyl-CoA (R02765, EC 5.1.99.1). Catalysed by methylmalonyl-CoA/ethylmalonyl-CoA epimerase: BR141012304_11836.
(3) (R)-Methylmalonyl-CoA <=> Succinyl-CoA (R00833, EC 5.4.99.2). Catalysed by methylmalonyl-CoA mutase: bhbA (BR141012304_11501).

[UDP-Glc biosynthesis, Glc => UDP-Glc (module M00549, complete in this genome)]
(1) alpha-D-Glucose <=> alpha-D-Glucose 6-phosphate. ATP + alpha-D-Glucose <=> ADP + alpha-D-Glucose 6-phosphate (R01786, EC 2.7.1.2). Catalysed by glucokinase: glk (BR141012304_20825).
(2) alpha-D-Glucose 6-phosphate <=> D-Glucose 1-phosphate. D-Glucose 1-phosphate <=> alpha-D-Glucose 6-phosphate (R00959, EC 5.4.2.2). Catalysed by phosphoglucomutase: pgm (BR141012304_10501).
(3) D-Glucose 1-phosphate <=> UDP-glucose. UTP + D-Glucose 1-phosphate <=> Diphosphate + UDP-glucose (R00289, EC 2.7.7.9). Catalysed by UTP--glucose-1-phosphate uridylyltransferase: galU (BR141012304_21112).

[Betaine biosynthesis, choline => betaine (module M00555, complete in this genome)]
(1) Choline <=> Betaine aldehyde. Choline + Acceptor <=> Betaine aldehyde + Reduced acceptor (R01025, EC 1.1.99.1). Catalysed by choline dehydrogenase: BR141012304_10036.
(2) Betaine aldehyde <=> Betaine. Betaine aldehyde + NAD+ + H2O <=> Betaine + NADH + 2 H+ (R02565, EC 1.2.1.8). Catalysed by betaine-aldehyde dehydrogenase: BR141012304_10037. Alternatively: Betaine aldehyde + NADP+ + H2O <=> Betaine + NADPH + 2 H+ (R02566, EC 1.2.1.8). Catalysed by betaine-aldehyde dehydrogenase: BR141012304_10037.

[Phosphatidylcholine (PC) biosynthesis, PE => PC (module M00091, complete in this genome)]
(1) Phosphatidylethanolamine <=> Phosphatidyl-N-methylethanolamine. S-Adenosyl-L-methionine + Phosphatidylethanolamine <=> S-Adenosyl-L-homocysteine + Phosphatidyl-N-methylethanolamine (R02056, EC 2.1.1.17). Catalysed by phosphatidylethanolamine/phosphatidyl-N-methylethanolamine N-methyltransferase: pmtA (BR141012304_10614).
(2) Phosphatidyl-N-methylethanolamine <=> Phosphatidyl-N-dimethylethanolamine. S-Adenosyl-L-methionine + Phosphatidyl-N-methylethanolamine <=> S-Adenosyl-L-homocysteine + Phosphatidyl-N-dimethylethanolamine (R03424, EC 2.1.1.71). Catalysed by phosphatidylethanolamine/phosphatidyl-N-methylethanolamine N-methyltransferase: pmtA.
(3) Phosphatidyl-N-dimethylethanolamine <=> Phosphatidylcholine. S-Adenosyl-L-methionine + Phosphatidyl-N-dimethylethanolamine <=> S-Adenosyl-L-homocysteine + Phosphatidylcholine (R01320, EC 2.1.1.71). Catalysed by phosphatidylethanolamine/phosphatidyl-N-methylethanolamine N-methyltransferase: pmtA.

[Phosphatidylethanolamine (PE) biosynthesis, PA => PS => PE (module M00093, complete in this genome)]
(1) Phosphatidate <=> CDP-diacylglycerol. CTP + Phosphatidate <=> Diphosphate + CDP-diacylglycerol (R01799, EC 2.7.7.41). Catalysed by phosphatidate cytidylyltransferase: cdsA (BR141012304_11531).
(2) CDP-diacylglycerol <=> Phosphatidylserine. CDP-diacylglycerol + L-Serine <=> CMP + Phosphatidylserine (R01800, EC 2.7.8.8). Catalysed by CDP-diacylglycerol---serine O-phosphatidyltransferase: pssA (BR141012304_10116).
(3) Phosphatidylserine <=> Phosphatidylethanolamine. Phosphatidylserine <=> Phosphatidylethanolamine + CO2 (R02055, EC 4.1.1.65). Catalysed by phosphatidylserine decarboxylase: BR141012304_10117.

[Arginine biosynthesis, ornithine => arginine (module M00844, complete in this genome)]
(1) Carbamoyl phosphate + L-Ornithine <=> L-Citrulline. Carbamoyl phosphate + L-Ornithine <=> Orthophosphate + L-Citrulline (R01398, EC 2.1.3.3). Catalysed by ornithine carbamoyltransferase: BR141012304_10243.
(2) L-Citrulline + L-Aspartate <=> N-(L-Arginino)succinate. ATP + L-Citrulline + L-Aspartate <=> AMP + Diphosphate + N-(L-Arginino)succinate (R01954, EC 6.3.4.5). Catalysed by argininosuccinate synthase: argG (BR141012304_10484).
(3) N-(L-Arginino)succinate <=> L-Arginine + Fumarate. N-(L-Arginino)succinate <=> Fumarate + L-Arginine (R01086, EC 4.3.2.1). Catalysed by argininosuccinate lyase: BR141012304_10736.

[UDP-Xyl/L-Ara biosynthesis, UDP-Glc => UDP-Xyl => UDP-L-Ala (module M00997, complete in this genome)]
(1) UDP-glucose <=> UDP-glucuronate. UDP-glucose + H2O + 2 NAD+ <=> UDP-glucuronate + 2 NADH + 2 H+ (R00286, EC 1.1.1.22). Catalysed by UDPglucose 6-dehydrogenase: ugd (BR141012304_20475).
(2) UDP-glucuronate <=> UDP-D-xylose. UDP-glucuronate <=> UDP-D-xylose + CO2 (R01384, EC 4.1.1.35). Catalysed by UDP-glucuronate decarboxylase: BR141012304_20472.
(3) UDP-D-xylose <=> UDP-L-arabinose. UDP-L-arabinose <=> UDP-D-xylose (R01473, EC 5.1.3.5). Catalysed by UDP-arabinose 4-epimerase: BR141012304_20473.

[GDP-Man biosynthesis, Fru-6P => GDP-Man (module M01000, complete in this genome)]
(1) D-Fructose 6-phosphate <=> D-Mannose 6-phosphate. D-Mannose 6-phosphate <=> D-Fructose 6-phosphate (R00772, EC 5.3.1.8). Catalysed by mannose-1-phosphate guanylyltransferase / mannose-6-phosphate isomerase: BR141012304_20201.
(2) D-Mannose 6-phosphate <=> D-Mannose 1-phosphate (R01818, EC 5.4.2.8). Catalysed by phosphomannomutase: BR141012304_20202.
(3) D-Mannose 1-phosphate <=> GDP-mannose. GTP + D-Mannose 1-phosphate <=> Diphosphate + GDP-mannose (R00885, EC 2.7.7.13). Catalysed by mannose-1-phosphate guanylyltransferase / mannose-6-phosphate isomerase: BR141012304_20201.

[Cysteine biosynthesis, serine => cysteine (module M00021, complete in this genome)]
(1) L-Serine <=> O-Acetyl-L-serine. L-Serine + Acetyl-CoA <=> O-Acetyl-L-serine + CoA (R00586, EC 2.3.1.30). Catalysed by serine O-acetyltransferase: cysE (BR141012304_11433).
(2) O-Acetyl-L-serine + Hydrogen sulfide <=> L-Cysteine. O-Acetyl-L-serine + Hydrogen sulfide <=> L-Cysteine + Acetate (R00897, EC 2.5.1.47). Catalysed by cysteine synthase: cysK (BR141012304_10749), BR141012304_11658.

[Polyamine biosynthesis, arginine => ornithine => putrescine (module M00134, complete in this genome)]
(1) L-Arginine <=> L-Ornithine. L-Arginine + H2O <=> L-Ornithine + Urea (R00551, EC 3.5.3.1). Catalysed by arginase: BR141012304_20119.
(2) L-Ornithine <=> Putrescine. L-Ornithine <=> Putrescine + CO2 (R00670, EC 4.1.1.17). Catalysed by ornithine decarboxylase: BR141012304_21138.

[Glutathione biosynthesis, glutamate => glutathione (module M00118, complete in this genome)]
(1) L-Glutamate <=> gamma-L-Glutamyl-L-cysteine. ATP + L-Glutamate + L-Cysteine <=> ADP + Orthophosphate + gamma-L-Glutamyl-L-cysteine (R00894, EC 6.3.2.2). Catalysed by glutamate---cysteine ligase: BR141012304_20569.
(2) gamma-L-Glutamyl-L-cysteine <=> Glutathione. ATP + gamma-L-Glutamyl-L-cysteine + Glycine <=> ADP + Orthophosphate + Glutathione (R00497, EC 6.3.2.3). Catalysed by glutathione synthase: gshb (BR141012304_10610).

[CAM (Crassulacean acid metabolism), light (module M00169, complete in this genome)]
(1) (S)-Malate <=> Pyruvate + CO2. (S)-Malate + NADP+ <=> Pyruvate + CO2 + NADPH + H+ (R00216, EC 1.1.1.40). Catalysed by malate dehydrogenase (oxaloacetate-decarboxylating)(NADP+): BR141012304_10420, BR141012304_11623.
(2) Pyruvate <=> Phosphoenolpyruvate. ATP + Pyruvate + Orthophosphate <=> AMP + Phosphoenolpyruvate + Diphosphate (R00206, EC 2.7.9.1). Catalysed by pyruvate, orthophosphate dikinase: BR141012304_10064.

[Proline degradation, proline => glutamate (module M00970, complete in this genome)]
(1) L-Proline <=> (S)-1-Pyrroline-5-carboxylate. L-Proline + Quinone <=> (S)-1-Pyrroline-5-carboxylate + Hydroquinone (R01253, EC 1.5.5.2). Catalysed by RHH-type transcriptional regulator, proline utilization regulon repressor / proline dehydrogenase / delta 1-pyrroline-5-carboxylate dehydrogenase: BR141012304_20534.
(2) (S)-1-Pyrroline-5-carboxylate <=> L-Glutamate 5-semialdehyde. L-Glutamate 5-semialdehyde <=> (S)-1-Pyrroline-5-carboxylate + H2O (R03314). Non-enzymatic.
(3) L-Glutamate 5-semialdehyde <=> L-Glutamate. L-Glutamate 5-semialdehyde + NADP+ + H2O <=> L-Glutamate + NADPH + H+ (R13148, EC 1.2.1.88). Catalysed by RHH-type transcriptional regulator, proline utilization regulon repressor / proline dehydrogenase / delta 1-pyrroline-5-carboxylate dehydrogenase: BR141012304_20534.

[GDP-L-Fuc biosynthesis, GDP-Man => GDP-L-Fuc (module M01016, complete in this genome)]
(1) GDP-mannose <=> GDP-4-dehydro-6-deoxy-D-mannose. GDP-mannose <=> GDP-4-dehydro-6-deoxy-D-mannose + H2O (R00888, EC 4.2.1.47). Catalysed by GDPmannose 4,6-dehydratase: BR141012304_20255.
(2) GDP-4-dehydro-6-deoxy-D-mannose <=> GDP-L-fucose. GDP-L-fucose + NADP+ <=> GDP-4-dehydro-6-deoxy-D-mannose + NADPH + H+ (R05692, EC 1.1.1.271). Catalysed by GDP-L-fucose synthase: BR141012304_20254.

[beta-Oxidation (module M00087, partly present)]
(1) Palmitoyl-CoA <=> trans-Hexadec-2-enoyl-CoA. Palmitoyl-CoA + FAD <=> trans-Hexadec-2-enoyl-CoA + FADH2 (R01279, EC 1.3.8.7). Catalysed by acyl-CoA dehydrogenase: BR141012304_20605.
(2) trans-Hexadec-2-enoyl-CoA <=> (S)-3-Hydroxyhexadecanoyl-CoA. (S)-3-Hydroxyhexadecanoyl-CoA <=> trans-Hexadec-2-enoyl-CoA + H2O (R04738, EC 4.2.1.17). Catalysed by enoyl-CoA hydratase: BR141012304_10560, BR141012304_20730; 3-hydroxyacyl-CoA dehydrogenase / enoyl-CoA hydratase / 3-hydroxybutyryl-CoA epimerase: BR141012304_20600.
(3) (S)-3-Hydroxyhexadecanoyl-CoA <=> 3-Oxopalmitoyl-CoA. (S)-3-Hydroxyhexadecanoyl-CoA + NAD+ <=> 3-Oxopalmitoyl-CoA + NADH + H+ (R04737, EC 1.1.1.35). Catalysed by 3-hydroxyacyl-CoA dehydrogenase / enoyl-CoA hydratase / 3-hydroxybutyryl-CoA epimerase: BR141012304_20600.
(4) 3-Oxopalmitoyl-CoA <=> Tetradecanoyl-CoA + Acetyl-CoA. Reaction R03991. No gene is listed for this step.
(5) Tetradecanoyl-CoA <=> trans-Tetradec-2-enoyl-CoA. Tetradecanoyl-CoA + FAD <=> trans-Tetradec-2-enoyl-CoA + FADH2 (R03990, EC 1.3.8.7). Catalysed by acyl-CoA dehydrogenase: BR141012304_20605.
(6) trans-Tetradec-2-enoyl-CoA <=> (S)-3-Hydroxytetradecanoyl-CoA. (S)-3-Hydroxytetradecanoyl-CoA <=> trans-Tetradec-2-enoyl-CoA + H2O (R04740, EC 4.2.1.17). Catalysed by enoyl-CoA hydratase: BR141012304_10560, BR141012304_20730; 3-hydroxyacyl-CoA dehydrogenase / enoyl-CoA hydratase / 3-hydroxybutyryl-CoA epimerase: BR141012304_20600.
(7) (S)-3-Hydroxytetradecanoyl-CoA <=> 3-Oxotetradecanoyl-CoA. (S)-3-Hydroxytetradecanoyl-CoA + NAD+ <=> 3-Oxotetradecanoyl-CoA + NADH (R04739, EC 1.1.1.35). Catalysed by 3-hydroxyacyl-CoA dehydrogenase / enoyl-CoA hydratase / 3-hydroxybutyryl-CoA epimerase: BR141012304_20600.
(8) 3-Oxotetradecanoyl-CoA <=> Lauroyl-CoA + Acetyl-CoA. Reaction R03858. No gene is listed for this step.
(9) Lauroyl-CoA <=> 2-trans-Dodecenoyl-CoA. Lauroyl-CoA + FAD <=> 2-trans-Dodecenoyl-CoA + FADH2 (R03857, EC 1.3.8.7). Catalysed by acyl-CoA dehydrogenase: BR141012304_20605.
(10) 2-trans-Dodecenoyl-CoA <=> (S)-3-Hydroxydodecanoyl-CoA. (S)-3-Hydroxydodecanoyl-CoA <=> 2-trans-Dodecenoyl-CoA + H2O (R04170, EC 4.2.1.17). Catalysed by enoyl-CoA hydratase: BR141012304_10560, BR141012304_20730; 3-hydroxyacyl-CoA dehydrogenase / enoyl-CoA hydratase / 3-hydroxybutyryl-CoA epimerase: BR141012304_20600.
(11) (S)-3-Hydroxydodecanoyl-CoA <=> 3-Oxododecanoyl-CoA. (S)-3-Hydroxydodecanoyl-CoA + NAD+ <=> 3-Oxododecanoyl-CoA + NADH + H+ (R04741, EC 1.1.1.35). Catalysed by 3-hydroxyacyl-CoA dehydrogenase / enoyl-CoA hydratase / 3-hydroxybutyryl-CoA epimerase: BR141012304_20600.
(12) 3-Oxododecanoyl-CoA <=> Decanoyl-CoA + Acetyl-CoA. Reaction R04742. No gene is listed for this step.
(13) Decanoyl-CoA <=> trans-Dec-2-enoyl-CoA. Decanoyl-CoA + FAD <=> trans-Dec-2-enoyl-CoA + FADH2 (R04754, EC 1.3.8.7). Catalysed by acyl-CoA dehydrogenase: BR141012304_20605.
(14) trans-Dec-2-enoyl-CoA <=> (S)-Hydroxydecanoyl-CoA. (S)-Hydroxydecanoyl-CoA <=> trans-Dec-2-enoyl-CoA + H2O (R04744, EC 4.2.1.17). Catalysed by enoyl-CoA hydratase: BR141012304_10560, BR141012304_20730; 3-hydroxyacyl-CoA dehydrogenase / enoyl-CoA hydratase / 3-hydroxybutyryl-CoA epimerase: BR141012304_20600.
(15) (S)-Hydroxydecanoyl-CoA <=> 3-Oxodecanoyl-CoA. Reaction R04743. No gene is listed for this step.
(16) 3-Oxodecanoyl-CoA <=> Octanoyl-CoA + Acetyl-CoA. Reaction R03778. No gene is listed for this step.
(17) Octanoyl-CoA <=> trans-Oct-2-enoyl-CoA. Octanoyl-CoA + FAD <=> trans-Oct-2-enoyl-CoA + FADH2 (R03777, EC 1.3.8.7). Catalysed by acyl-CoA dehydrogenase: BR141012304_20605.
(18) trans-Oct-2-enoyl-CoA <=> (S)-3-Hydroxyoctanoyl-CoA. (S)-3-Hydroxyoctanoyl-CoA <=> trans-Oct-2-enoyl-CoA + H2O (R04746, EC 4.2.1.17). Catalysed by enoyl-CoA hydratase: BR141012304_10560, BR141012304_20730; 3-hydroxyacyl-CoA dehydrogenase / enoyl-CoA hydratase / 3-hydroxybutyryl-CoA epimerase: BR141012304_20600.
(19) (S)-3-Hydroxyoctanoyl-CoA <=> 3-Oxooctanoyl-CoA. (S)-3-Hydroxyoctanoyl-CoA + NAD+ <=> 3-Oxooctanoyl-CoA + NADH + H+ (R04745, EC 1.1.1.35). Catalysed by 3-hydroxyacyl-CoA dehydrogenase / enoyl-CoA hydratase / 3-hydroxybutyryl-CoA epimerase: BR141012304_20600.
(20) 3-Oxooctanoyl-CoA <=> Hexanoyl-CoA + Acetyl-CoA. Reaction R04747. No gene is listed for this step.
(21) Hexanoyl-CoA <=> trans-Hex-2-enoyl-CoA. Hexanoyl-CoA + FAD <=> trans-Hex-2-enoyl-CoA + FADH2 (R04751, EC 1.3.8.1, 1.3.8.7). Catalysed by butyryl-CoA dehydrogenase: BR141012304_20283; acyl-CoA dehydrogenase: BR141012304_20605.
(22) trans-Hex-2-enoyl-CoA <=> (S)-Hydroxyhexanoyl-CoA. (S)-Hydroxyhexanoyl-CoA <=> trans-Hex-2-enoyl-CoA + H2O (R04749, EC 4.2.1.17). Catalysed by enoyl-CoA hydratase: BR141012304_10560, BR141012304_20730; 3-hydroxyacyl-CoA dehydrogenase / enoyl-CoA hydratase / 3-hydroxybutyryl-CoA epimerase: BR141012304_20600.
(23) (S)-Hydroxyhexanoyl-CoA <=> 3-Oxohexanoyl-CoA. (S)-Hydroxyhexanoyl-CoA + NAD+ <=> 3-Oxohexanoyl-CoA + NADH + H+ (R04748, EC 1.1.1.35). Catalysed by 3-hydroxyacyl-CoA dehydrogenase / enoyl-CoA hydratase / 3-hydroxybutyryl-CoA epimerase: BR141012304_20600.
(24) 3-Oxohexanoyl-CoA <=> Butanoyl-CoA + Acetyl-CoA. Acetyl-CoA + Butanoyl-CoA <=> CoA + 3-Oxohexanoyl-CoA (R01177, EC 2.3.1.9). Catalysed by acetyl-CoA C-acetyltransferase: BR141012304_10938, BR141012304_20284, BR141012304_20601.
(25) Butanoyl-CoA <=> Crotonoyl-CoA. Butanoyl-CoA + FAD <=> FADH2 + Crotonoyl-CoA (R01175, EC 1.3.8.1, 1.3.8.7). Catalysed by butyryl-CoA dehydrogenase: BR141012304_20283; acyl-CoA dehydrogenase: BR141012304_20605.
(26) Crotonoyl-CoA <=> (S)-3-Hydroxybutanoyl-CoA. (S)-3-Hydroxybutanoyl-CoA <=> Crotonoyl-CoA + H2O (R03026, EC 4.2.1.17). Catalysed by enoyl-CoA hydratase: BR141012304_10560, BR141012304_20730; 3-hydroxyacyl-CoA dehydrogenase / enoyl-CoA hydratase / 3-hydroxybutyryl-CoA epimerase: BR141012304_20600.
(27) (S)-3-Hydroxybutanoyl-CoA <=> Acetoacetyl-CoA. (S)-3-Hydroxybutanoyl-CoA + NAD+ <=> Acetoacetyl-CoA + NADH + H+ (R01975, EC 1.1.1.35). Catalysed by 3-hydroxyacyl-CoA dehydrogenase / enoyl-CoA hydratase / 3-hydroxybutyryl-CoA epimerase: BR141012304_20600.
(28) Acetoacetyl-CoA <=> Acetyl-CoA. 2 Acetyl-CoA <=> CoA + Acetoacetyl-CoA (R00238, EC 2.3.1.9). Catalysed by acetyl-CoA C-acetyltransferase: BR141012304_10938, BR141012304_20284, BR141012304_20601.

[Reductive pentose phosphate cycle (Calvin cycle) (module M00165, partly present)]
(1) CO2 + D-Ribulose 1,5-bisphosphate <=> 3-Phospho-D-glycerate. Reaction R00024. No gene is listed for this step.
(2) 3-Phospho-D-glycerate <=> 3-Phospho-D-glyceroyl phosphate. Reaction R01512 (pgk), as in step 4 of module M00003.
(3) 3-Phospho-D-glyceroyl phosphate <=> D-Glyceraldehyde 3-phosphate. Reaction R01061 (gap), as in step 5 of module M00003.
(4) D-Glyceraldehyde 3-phosphate <=> Glycerone phosphate. Reaction R01015 (BR141012304_11548), as in step 6 of module M00003.
(5) D-Glyceraldehyde 3-phosphate + Glycerone phosphate <=> D-Fructose 1,6-bisphosphate. Reaction R01068 (fbaA), as in step 7 of module M00003.
(6) D-Fructose 1,6-bisphosphate <=> D-Fructose 6-phosphate. Reaction R00762 (fbp, glpX), as in step 8 of module M00003.
(7) D-Fructose 6-phosphate + D-Glyceraldehyde 3-phosphate <=> D-Erythrose 4-phosphate + D-Xylulose 5-phosphate. Reaction R01067 (tkt), as in step 8 of module M00004.
(8) D-Erythrose 4-phosphate + Glycerone phosphate <=> Sedoheptulose 1,7-bisphosphate. Sedoheptulose 1,7-bisphosphate <=> Glycerone phosphate + D-Erythrose 4-phosphate (R01829, EC 4.1.2.13). Catalysed by fructose-bisphosphate aldolase, class II: fbaA.
(9) From the product of step 7: D-Erythrose 4-phosphate + D-Fructose 6-phosphate <=> Sedoheptulose 7-phosphate + D-Glyceraldehyde 3-phosphate. Reaction R08575 (BR141012304_10911), as in step 7 of module M00004.
(10) From the product of step 8: Sedoheptulose 1,7-bisphosphate <=> Sedoheptulose 7-phosphate. Sedoheptulose 1,7-bisphosphate + H2O <=> Sedoheptulose 7-phosphate + Orthophosphate (R01845, EC 3.1.3.11, 3.1.3.37). Catalysed by fructose-1,6-bisphosphatase II / sedoheptulose-1,7-bisphosphatase: glpX.
(11) Sedoheptulose 7-phosphate + D-Glyceraldehyde 3-phosphate <=> D-Ribose 5-phosphate + D-Xylulose 5-phosphate. Reaction R01641 (tkt), as in step 6 of module M00004.
